A KEGG organism pathway
Organism: Otariodibacter oris (Prokaryotes > Bacteria > other Gammaproteobacteria > Otariodibacter) (part 3 of 6)
Derived from the reference map by orthology, which does not show that the pathway is active here.

## Reaction sequence 26
(3) alpha-D-Galactose 1-phosphate + UDP-glucose <=> UDP-alpha-D-galactose + D-Glucose 1-phosphate. UDP-glucose + alpha-D-Galactose 1-phosphate <=> D-Glucose 1-phosphate + UDP-alpha-D-galactose (R00955, EC 2.7.7.12). Catalysed by UDPglucose--hexose-1-phosphate uridylyltransferase: A6A10_05670.
(4) UDP-alpha-D-galactose <=> UDP-glucose. UDP-glucose <=> UDP-alpha-D-galactose (R00291, EC 5.1.3.2). Catalysed by UDP-glucose 4-epimerase: A6A10_06800.

## Reaction sequence 27
(1) 3-Methyl-2-oxobutanoic acid + Acetyl-CoA <=> alpha-Isopropylmalate. alpha-Isopropylmalate + CoA <=> Acetyl-CoA + 3-Methyl-2-oxobutanoic acid + H2O (R01213, EC 2.3.3.13). Catalysed by 2-isopropylmalate synthase: A6A10_01605.
(2) alpha-Isopropylmalate => (2R,3S)-3-Isopropylmalate. alpha-Isopropylmalate <=> 2-Isopropylmaleate + H2O (R03968, EC 4.2.1.33). Catalysed by 3-isopropylmalate/(R)-2-methylmalate dehydratase large subunit: A6A10_05445; 3-isopropylmalate/(R)-2-methylmalate dehydratase small subunit: A6A10_05450. Then: (2R,3S)-3-Isopropylmalate <=> 2-Isopropylmaleate + H2O (R04001, EC 4.2.1.33). Catalysed by 3-isopropylmalate/(R)-2-methylmalate dehydratase large subunit: A6A10_05445; 3-isopropylmalate/(R)-2-methylmalate dehydratase small subunit: A6A10_05450.
(3) (2R,3S)-3-Isopropylmalate <=> 4-Methyl-2-oxopentanoate. (2R,3S)-3-Isopropylmalate + NAD+ <=> (2S)-2-Isopropyl-3-oxosuccinate + NADH + H+ (R04426, EC 1.1.1.85). Catalysed by 3-isopropylmalate dehydrogenase: A6A10_03115. Then: 4-Methyl-2-oxopentanoate + CO2 <=> (2S)-2-Isopropyl-3-oxosuccinate (R01652). Non-enzymatic.

## Reaction sequence 28 (genes listed for only part of it)
(1) D-Glucose 1-phosphate <=> UDP-glucose. UTP + D-Glucose 1-phosphate <=> Diphosphate + UDP-glucose (R00289, EC 2.7.7.9). Catalysed by UTP--glucose-1-phosphate uridylyltransferase: A6A10_05785.
(2) UDP-glucose <=> Amylose. Reaction R00292. No gene is listed for this step.
(3) From the substrate of step 1: D-Glucose 1-phosphate <=> ADP-glucose. ATP + D-Glucose 1-phosphate <=> Diphosphate + ADP-glucose (R00948, EC 2.7.7.27). Catalysed by glucose-1-phosphate adenylyltransferase: A6A10_05315.
(4) ADP-glucose <=> Amylose. ADP-glucose + Amylose <=> ADP + Amylose (R02421, EC 2.4.1.21). Catalysed by starch synthase: A6A10_05320.
(5) Amylose <=> Starch (R02110, EC 2.4.1.18). Catalysed by 1,4-alpha-glucan branching enzyme: A6A10_05305.

## Reaction sequence 29
(1) Octanoyl-[acp] <=> [Lipoyl-carrier protein E2]-N6-octanoyl-L-lysine. Octanoyl-[acp] + Lipoyl-carrier protein E2 <=> [Lipoyl-carrier protein E2]-N6-octanoyl-L-lysine + Acyl-carrier protein (R12427, EC 2.3.1.181). Catalysed by lipoyl(octanoyl) transferase: A6A10_00620.
(2) [Lipoyl-carrier protein E2]-N6-octanoyl-L-lysine <=> Enzyme N6-(dihydrolipoyl)lysine. [Lipoyl-carrier protein E2]-N6-octanoyl-L-lysine + [Fe-S] cluster scaffold protein carrying a [4Fe-4S]2+ cluster + 2 S-Adenosyl-L-methionine + 2 Reduced [2Fe-2S] ferredoxin + 8 H+ <=> Enzyme N6-(dihydrolipoyl)lysine + [Fe-S] cluster scaffold protein + 2 Hydrogen sulfide + 4 Fe2+ + 2 L-Methionine + 2 5'-Deoxyadenosine + 2 Oxidized [2Fe-2S] ferredoxin (R12423, EC 2.8.1.8). Catalysed by lipoyl synthase: A6A10_00625.
(3) From the substrate of step 1: Octanoyl-[acp] <=> [Glycine cleavage system H]-N6-octanoyl-L-lysine. Octanoyl-[acp] + Glycine cleavage system H <=> [Glycine cleavage system H]-N6-octanoyl-L-lysine + Acyl-carrier protein (R12428, EC 2.3.1.181). Catalysed by lipoyl(octanoyl) transferase: A6A10_00620.
(4) [Glycine cleavage system H]-N6-octanoyl-L-lysine <=> Dihydrolipoylprotein. [Glycine cleavage system H]-N6-octanoyl-L-lysine + [Fe-S] cluster scaffold protein carrying a [4Fe-4S]2+ cluster + 2 S-Adenosyl-L-methionine + 2 Reduced [2Fe-2S] ferredoxin + 8 H+ <=> Dihydrolipoylprotein + [Fe-S] cluster scaffold protein + 2 Hydrogen sulfide + 4 Fe2+ + 2 L-Methionine + 2 5'-Deoxyadenosine + 2 Oxidized [2Fe-2S] ferredoxin (R12424, EC 2.8.1.8). Catalysed by lipoyl synthase: A6A10_00625.

## Reaction sequence 30
(1) 5-(2-Hydroxyethyl)-4-methylthiazole <=> 4-Methyl-5-(2-phosphooxyethyl)thiazole. ATP + 5-(2-Hydroxyethyl)-4-methylthiazole <=> ADP + 4-Methyl-5-(2-phosphooxyethyl)thiazole (R04448, EC 2.7.1.50). Catalysed by hydroxyethylthiazole kinase: A6A10_04140.
(2) New starting compound: 4-Amino-5-hydroxymethyl-2-methylpyrimidine <=> 4-Amino-2-methyl-5-(phosphooxymethyl)pyrimidine. ATP + 4-Amino-5-hydroxymethyl-2-methylpyrimidine <=> ADP + 4-Amino-2-methyl-5-(phosphooxymethyl)pyrimidine (R03471, EC 2.7.1.49). Catalysed by hydroxymethylpyrimidine/phosphomethylpyrimidine kinase: A6A10_04145.
(3) 4-Amino-2-methyl-5-(phosphooxymethyl)pyrimidine <=> 4-Amino-5-hydroxymethyl-2-methylpyrimidine diphosphate. Reaction R04509 (A6A10_04145), as in step 7 of reaction sequence 13.
(4) 4-Amino-5-hydroxymethyl-2-methylpyrimidine diphosphate + 4-Methyl-5-(2-phosphooxyethyl)thiazole <=> Thiamin monophosphate. 4-Amino-5-hydroxymethyl-2-methylpyrimidine diphosphate + 4-Methyl-5-(2-phosphooxyethyl)thiazole <=> Diphosphate + Thiamin monophosphate (R03223, EC 2.5.1.3). Catalysed by thiamine-phosphate pyrophosphorylase: A6A10_04150.

## Reaction sequence 31
(1) D-Glucose 1-phosphate <=> dTDP-glucose. dTTP + D-Glucose 1-phosphate <=> Diphosphate + dTDP-glucose (R02328, EC 2.7.7.24). Catalysed by glucose-1-phosphate thymidylyltransferase: A6A10_01340.
(2) dTDP-glucose <=> dTDP-4-oxo-6-deoxy-D-glucose. dTDP-glucose <=> dTDP-4-oxo-6-deoxy-D-glucose + H2O (R06513, EC 4.2.1.46). Catalysed by dTDP-glucose 4,6-dehydratase: A6A10_01345.
(3) dTDP-4-oxo-6-deoxy-D-glucose <=> dTDP-4-amino-4,6-dideoxy-D-galactose. dTDP-4-amino-4,6-dideoxy-D-galactose + 2-Oxoglutarate <=> dTDP-4-oxo-6-deoxy-D-glucose + L-Glutamate (R04438, EC 2.6.1.59). Catalysed by dTDP-4-amino-4,6-dideoxygalactose transaminase: A6A10_01415.
(4) dTDP-4-amino-4,6-dideoxy-D-galactose <=> dTDP-4-acetamido-4,6-dideoxy-alpha-D-galactose. Acetyl-CoA + dTDP-4-amino-4,6-dideoxy-D-galactose <=> CoA + dTDP-4-acetamido-4,6-dideoxy-alpha-D-galactose (R10142, EC 2.3.1.210). Catalysed by dTDP-4-amino-4,6-dideoxy-D-galactose acyltransferase: A6A10_01410.

## Reaction sequence 32
(1) 3-Phospho-D-glycerate <=> 3-Phosphonooxypyruvate. 3-Phospho-D-glycerate + NAD+ <=> 3-Phosphonooxypyruvate + NADH + H+ (R01513, EC 1.1.1.95). Catalysed by D-3-phosphoglycerate dehydrogenase / 2-oxoglutarate reductase: A6A10_08040.
(2) 3-Phosphonooxypyruvate <=> O-Phospho-L-serine. O-Phospho-L-serine + 2-Oxoglutarate <=> 3-Phosphonooxypyruvate + L-Glutamate (R04173, EC 2.6.1.52). Catalysed by phosphoserine aminotransferase: A6A10_05060.
(3) O-Phospho-L-serine <=> L-Serine. O-Phospho-L-serine + H2O <=> L-Serine + Orthophosphate (R00582, EC 3.1.3.3). Catalysed by phosphoserine phosphatase: A6A10_08210.

## Reaction sequence 33
(1) L-Glutamate <=> L-Glutamyl 5-phosphate. ATP + L-Glutamate <=> ADP + L-Glutamyl 5-phosphate (R00239, EC 2.7.2.11). Catalysed by glutamate 5-kinase: A6A10_04910.
(2) L-Glutamyl 5-phosphate <=> L-Glutamate 5-semialdehyde. L-Glutamate 5-semialdehyde + Orthophosphate + NADP+ <=> L-Glutamyl 5-phosphate + NADPH + H+ (R03313, EC 1.2.1.41). Catalysed by glutamate-5-semialdehyde dehydrogenase: A6A10_08935.
(3) L-Glutamate 5-semialdehyde <=> (S)-1-Pyrroline-5-carboxylate. L-Glutamate 5-semialdehyde <=> (S)-1-Pyrroline-5-carboxylate + H2O (R03314). Non-enzymatic.
(4) (S)-1-Pyrroline-5-carboxylate <=> L-Proline. L-Proline + NADP+ <=> (S)-1-Pyrroline-5-carboxylate + NADPH + H+ (R01251, EC 1.5.1.2). Catalysed by pyrroline-5-carboxylate reductase: A6A10_03475.

## Reaction sequence 34
(1) Choline <=> Betaine aldehyde. Choline + Acceptor <=> Betaine aldehyde + Reduced acceptor (R01025, EC 1.1.99.1). Catalysed by choline dehydrogenase: A6A10_04425.
(2) Betaine aldehyde <=> Betaine. Betaine aldehyde + NAD+ + H2O <=> Betaine + NADH + 2 H+ (R02565, EC 1.2.1.8). Catalysed by betaine-aldehyde dehydrogenase: A6A10_02370, A6A10_04430. Alternatively: Betaine aldehyde + NADP+ + H2O <=> Betaine + NADPH + 2 H+ (R02566, EC 1.2.1.8). Catalysed by betaine-aldehyde dehydrogenase: A6A10_02370, A6A10_04430.

## Reaction sequence 35
(1) Phosphatidate <=> CDP-diacylglycerol. CTP + Phosphatidate <=> Diphosphate + CDP-diacylglycerol (R01799, EC 2.7.7.41). Catalysed by phosphatidate cytidylyltransferase: A6A10_05545.
(2) CDP-diacylglycerol <=> Phosphatidylserine. CDP-diacylglycerol + L-Serine <=> CMP + Phosphatidylserine (R01800, EC 2.7.8.8). Catalysed by CDP-diacylglycerol---serine O-phosphatidyltransferase: pssA (A6A10_01800).
(3) Phosphatidylserine <=> Phosphatidylethanolamine. Phosphatidylserine <=> Phosphatidylethanolamine + CO2 (R02055, EC 4.1.1.65). Catalysed by phosphatidylserine decarboxylase: A6A10_09525.

## Reaction sequence 36
(1) Carbamoyl phosphate + L-Ornithine <=> L-Citrulline. Carbamoyl phosphate + L-Ornithine <=> Orthophosphate + L-Citrulline (R01398, EC 2.1.3.3). Catalysed by ornithine carbamoyltransferase: A6A10_04000.
(2) L-Citrulline + L-Aspartate <=> N-(L-Arginino)succinate. ATP + L-Citrulline + L-Aspartate <=> AMP + Diphosphate + N-(L-Arginino)succinate (R01954, EC 6.3.4.5). Catalysed by argininosuccinate synthase: A6A10_05580.
(3) N-(L-Arginino)succinate <=> L-Arginine + Fumarate. N-(L-Arginino)succinate <=> Fumarate + L-Arginine (R01086, EC 4.3.2.1). Catalysed by argininosuccinate lyase: A6A10_07240.

## Reaction sequence 37
(1) L-Serine <=> O-Acetyl-L-serine. L-Serine + Acetyl-CoA <=> O-Acetyl-L-serine + CoA (R00586, EC 2.3.1.30). Catalysed by serine O-acetyltransferase: A6A10_01010.
(2) O-Acetyl-L-serine + Hydrogen sulfide <=> L-Cysteine. O-Acetyl-L-serine + Hydrogen sulfide <=> L-Cysteine + Acetate (R00897, EC 2.5.1.47). Catalysed by cysteine synthase: A6A10_08300.

## Reaction sequence 38
(1) Acetyl-CoA <=> Acetyl phosphate. Acetyl-CoA + Orthophosphate <=> CoA + Acetyl phosphate (R00230, EC 2.3.1.8). Catalysed by phosphate acetyltransferase: A6A10_04005.
(2) Acetyl phosphate <=> Acetate. ATP + Acetate <=> ADP + Acetyl phosphate (R00315, EC 2.7.2.1). Catalysed by acetate kinase: A6A10_04010.

## Reaction sequence 39
(1) L-Proline <=> (S)-1-Pyrroline-5-carboxylate. L-Proline + Quinone <=> (S)-1-Pyrroline-5-carboxylate + Hydroquinone (R01253, EC 1.5.5.2). Catalysed by RHH-type transcriptional regulator, proline utilization regulon repressor / proline dehydrogenase / delta 1-pyrroline-5-carboxylate dehydrogenase: A6A10_07955.
(2) (S)-1-Pyrroline-5-carboxylate <=> L-Glutamate 5-semialdehyde. L-Glutamate 5-semialdehyde <=> (S)-1-Pyrroline-5-carboxylate + H2O (R03314). Non-enzymatic.
(3) L-Glutamate 5-semialdehyde <=> L-Glutamate. L-Glutamate 5-semialdehyde + NADP+ + H2O <=> L-Glutamate + NADPH + H+ (R13148, EC 1.2.1.88). Catalysed by RHH-type transcriptional regulator, proline utilization regulon repressor / proline dehydrogenase / delta 1-pyrroline-5-carboxylate dehydrogenase: A6A10_07955.

## Reaction sequence 40
(1) UDP-N-acetyl-alpha-D-glucosamine <=> UDP-N-acetyl-D-mannosamine (R00420, EC 5.1.3.14). Catalysed by UDP-N-acetylglucosamine 2-epimerase (non-hydrolysing): A6A10_01400.
(2) UDP-N-acetyl-D-mannosamine <=> UDP-N-acetyl-D-mannosaminouronate. UDP-N-acetyl-D-mannosamine + 2 NAD+ + H2O <=> UDP-N-acetyl-D-mannosaminouronate + 2 NADH + 2 H+ (R03317, EC 1.1.1.336). Catalysed by UDP-N-acetyl-D-mannosaminuronic acid dehydrogenase: A6A10_01405.

## Reaction sequence 41 (genes listed for only part of it)
(1) Palmitoyl-CoA <=> trans-Hexadec-2-enoyl-CoA. Reaction R01279. No gene is listed for this step.
(2) trans-Hexadec-2-enoyl-CoA <=> (S)-3-Hydroxyhexadecanoyl-CoA. (S)-3-Hydroxyhexadecanoyl-CoA <=> trans-Hexadec-2-enoyl-CoA + H2O (R04738, EC 4.2.1.17). Catalysed by 3-hydroxyacyl-CoA dehydrogenase / enoyl-CoA hydratase / 3-hydroxybutyryl-CoA epimerase: A6A10_03250.
(3) (S)-3-Hydroxyhexadecanoyl-CoA <=> 3-Oxopalmitoyl-CoA. (S)-3-Hydroxyhexadecanoyl-CoA + NAD+ <=> 3-Oxopalmitoyl-CoA + NADH + H+ (R04737, EC 1.1.1.35). Catalysed by 3-hydroxyacyl-CoA dehydrogenase / enoyl-CoA hydratase / 3-hydroxybutyryl-CoA epimerase: A6A10_03250.
(4) 3-Oxopalmitoyl-CoA <=> Tetradecanoyl-CoA + Acetyl-CoA. Tetradecanoyl-CoA + Acetyl-CoA <=> CoA + 3-Oxopalmitoyl-CoA (R03991, EC 2.3.1.16). Catalysed by acetyl-CoA acyltransferase: A6A10_03245.
(5) Tetradecanoyl-CoA <=> trans-Tetradec-2-enoyl-CoA. Reaction R03990. No gene is listed for this step.
(6) trans-Tetradec-2-enoyl-CoA <=> (S)-3-Hydroxytetradecanoyl-CoA. (S)-3-Hydroxytetradecanoyl-CoA <=> trans-Tetradec-2-enoyl-CoA + H2O (R04740, EC 4.2.1.17). Catalysed by 3-hydroxyacyl-CoA dehydrogenase / enoyl-CoA hydratase / 3-hydroxybutyryl-CoA epimerase: A6A10_03250.
(7) (S)-3-Hydroxytetradecanoyl-CoA <=> 3-Oxotetradecanoyl-CoA. (S)-3-Hydroxytetradecanoyl-CoA + NAD+ <=> 3-Oxotetradecanoyl-CoA + NADH (R04739, EC 1.1.1.35). Catalysed by 3-hydroxyacyl-CoA dehydrogenase / enoyl-CoA hydratase / 3-hydroxybutyryl-CoA epimerase: A6A10_03250.
(8) 3-Oxotetradecanoyl-CoA <=> Lauroyl-CoA + Acetyl-CoA. Lauroyl-CoA + Acetyl-CoA <=> CoA + 3-Oxotetradecanoyl-CoA (R03858, EC 2.3.1.16). Catalysed by acetyl-CoA acyltransferase: A6A10_03245.
(9) Lauroyl-CoA <=> 2-trans-Dodecenoyl-CoA. Reaction R03857. No gene is listed for this step.
(10) 2-trans-Dodecenoyl-CoA <=> (S)-3-Hydroxydodecanoyl-CoA. (S)-3-Hydroxydodecanoyl-CoA <=> 2-trans-Dodecenoyl-CoA + H2O (R04170, EC 4.2.1.17). Catalysed by 3-hydroxyacyl-CoA dehydrogenase / enoyl-CoA hydratase / 3-hydroxybutyryl-CoA epimerase: A6A10_03250.
(11) (S)-3-Hydroxydodecanoyl-CoA <=> 3-Oxododecanoyl-CoA. (S)-3-Hydroxydodecanoyl-CoA + NAD+ <=> 3-Oxododecanoyl-CoA + NADH + H+ (R04741, EC 1.1.1.35). Catalysed by 3-hydroxyacyl-CoA dehydrogenase / enoyl-CoA hydratase / 3-hydroxybutyryl-CoA epimerase: A6A10_03250.
(12) 3-Oxododecanoyl-CoA <=> Decanoyl-CoA + Acetyl-CoA. Decanoyl-CoA + Acetyl-CoA <=> CoA + 3-Oxododecanoyl-CoA (R04742, EC 2.3.1.16). Catalysed by acetyl-CoA acyltransferase: A6A10_03245.
(13) Decanoyl-CoA <=> trans-Dec-2-enoyl-CoA. Reaction R04754. No gene is listed for this step.
(14) trans-Dec-2-enoyl-CoA <=> (S)-Hydroxydecanoyl-CoA. (S)-Hydroxydecanoyl-CoA <=> trans-Dec-2-enoyl-CoA + H2O (R04744, EC 4.2.1.17). Catalysed by 3-hydroxyacyl-CoA dehydrogenase / enoyl-CoA hydratase / 3-hydroxybutyryl-CoA epimerase: A6A10_03250.
(15) (S)-Hydroxydecanoyl-CoA <=> 3-Oxodecanoyl-CoA. Reaction R04743. No gene is listed for this step.
(16) 3-Oxodecanoyl-CoA <=> Octanoyl-CoA + Acetyl-CoA. Octanoyl-CoA + Acetyl-CoA <=> CoA + 3-Oxodecanoyl-CoA (R03778, EC 2.3.1.16). Catalysed by acetyl-CoA acyltransferase: A6A10_03245.
(17) Octanoyl-CoA <=> trans-Oct-2-enoyl-CoA. Reaction R03777. No gene is listed for this step.
(18) trans-Oct-2-enoyl-CoA <=> (S)-3-Hydroxyoctanoyl-CoA. (S)-3-Hydroxyoctanoyl-CoA <=> trans-Oct-2-enoyl-CoA + H2O (R04746, EC 4.2.1.17). Catalysed by 3-hydroxyacyl-CoA dehydrogenase / enoyl-CoA hydratase / 3-hydroxybutyryl-CoA epimerase: A6A10_03250.
(19) (S)-3-Hydroxyoctanoyl-CoA <=> 3-Oxooctanoyl-CoA. (S)-3-Hydroxyoctanoyl-CoA + NAD+ <=> 3-Oxooctanoyl-CoA + NADH + H+ (R04745, EC 1.1.1.35). Catalysed by 3-hydroxyacyl-CoA dehydrogenase / enoyl-CoA hydratase / 3-hydroxybutyryl-CoA epimerase: A6A10_03250.
(20) 3-Oxooctanoyl-CoA <=> Hexanoyl-CoA + Acetyl-CoA. Hexanoyl-CoA + Acetyl-CoA <=> CoA + 3-Oxooctanoyl-CoA (R04747, EC 2.3.1.16). Catalysed by acetyl-CoA acyltransferase: A6A10_03245.
(21) Hexanoyl-CoA <=> trans-Hex-2-enoyl-CoA. Reaction R04751. No gene is listed for this step.
(22) trans-Hex-2-enoyl-CoA <=> (S)-Hydroxyhexanoyl-CoA. (S)-Hydroxyhexanoyl-CoA <=> trans-Hex-2-enoyl-CoA + H2O (R04749, EC 4.2.1.17). Catalysed by 3-hydroxyacyl-CoA dehydrogenase / enoyl-CoA hydratase / 3-hydroxybutyryl-CoA epimerase: A6A10_03250.
(23) (S)-Hydroxyhexanoyl-CoA <=> 3-Oxohexanoyl-CoA. (S)-Hydroxyhexanoyl-CoA + NAD+ <=> 3-Oxohexanoyl-CoA + NADH + H+ (R04748, EC 1.1.1.35). Catalysed by 3-hydroxyacyl-CoA dehydrogenase / enoyl-CoA hydratase / 3-hydroxybutyryl-CoA epimerase: A6A10_03250.
(24) 3-Oxohexanoyl-CoA <=> Butanoyl-CoA + Acetyl-CoA. Acetyl-CoA + Butanoyl-CoA <=> CoA + 3-Oxohexanoyl-CoA (R01177, EC 2.3.1.16). Catalysed by acetyl-CoA acyltransferase: A6A10_03245.
(25) Butanoyl-CoA <=> Crotonoyl-CoA. Reaction R01175. No gene is listed for this step.
(26) Crotonoyl-CoA <=> (S)-3-Hydroxybutanoyl-CoA. (S)-3-Hydroxybutanoyl-CoA <=> Crotonoyl-CoA + H2O (R03026, EC 4.2.1.17). Catalysed by 3-hydroxyacyl-CoA dehydrogenase / enoyl-CoA hydratase / 3-hydroxybutyryl-CoA epimerase: A6A10_03250.
(27) (S)-3-Hydroxybutanoyl-CoA <=> Acetoacetyl-CoA. (S)-3-Hydroxybutanoyl-CoA + NAD+ <=> Acetoacetyl-CoA + NADH + H+ (R01975, EC 1.1.1.35). Catalysed by 3-hydroxyacyl-CoA dehydrogenase / enoyl-CoA hydratase / 3-hydroxybutyryl-CoA epimerase: A6A10_03250.
(28) Acetoacetyl-CoA <=> Acetyl-CoA. 2 Acetyl-CoA <=> CoA + Acetoacetyl-CoA (R00238, EC 2.3.1.16). Catalysed by acetyl-CoA acyltransferase: A6A10_03245.

## Reaction sequence 42 (genes listed for only part of it)
(1) alpha-D-Glucose <=> alpha-D-Glucose 6-phosphate. Reaction R01786 or R02189 or R09085. No gene is listed for this step.
(2) alpha-D-Glucose 6-phosphate <=> D-Fructose 6-phosphate. Reaction R13199 (A6A10_01610), as in step 9 of reaction sequence 4.
(3) D-Fructose 6-phosphate <=> D-Fructose 1,6-bisphosphate. ATP + D-Fructose 6-phosphate <=> ADP + D-Fructose 1,6-bisphosphate (R00756, EC 2.7.1.11). Catalysed by 6-phosphofructokinase 1: A6A10_08470.
(4) D-Fructose 1,6-bisphosphate <=> Glycerone phosphate + D-Glyceraldehyde 3-phosphate. Reaction R01068 (A6A10_06685), as in step 7 of reaction sequence 15.
(5) Glycerone phosphate <=> D-Glyceraldehyde 3-phosphate. Reaction R01015 (A6A10_09440), as in step 6 of reaction sequence 15.
(6) D-Glyceraldehyde 3-phosphate <=> 3-Phospho-D-glyceroyl phosphate. Reaction R01061 (A6A10_02135), as in step 5 of reaction sequence 15.
(7) 3-Phospho-D-glyceroyl phosphate <=> 3-Phospho-D-glycerate. Reaction R01512 (A6A10_06690), as in step 4 of reaction sequence 15.
(8) 3-Phospho-D-glycerate <=> 2-Phospho-D-glycerate. Reaction R01518 (gpmA), as in step 3 of reaction sequence 15.
(9) 2-Phospho-D-glycerate <=> Phosphoenolpyruvate. Reaction R00658 (A6A10_08245), as in step 2 of reaction sequence 15.
(10) Phosphoenolpyruvate <=> Pyruvate. ATP + Pyruvate <=> ADP + Phosphoenolpyruvate (R00200, EC 2.7.1.40). Catalysed by pyruvate kinase: A6A10_04705.

## Reaction sequence 43 (genes listed for only part of it)
(1) L-Aspartate <=> 4-Phospho-L-aspartate. Reaction R00480 (A6A10_05995, A6A10_05910), as in step 1 of reaction sequence 12.
(2) 4-Phospho-L-aspartate <=> L-Aspartate 4-semialdehyde. Reaction R02291 (A6A10_01290), as in step 2 of reaction sequence 12.
(3) L-Aspartate 4-semialdehyde <=> (2S,4S)-4-Hydroxy-2,3,4,5-tetrahydrodipicolinate. L-Aspartate 4-semialdehyde + Pyruvate <=> (2S,4S)-4-Hydroxy-2,3,4,5-tetrahydrodipicolinate + H2O (R10147, EC 4.3.3.7). Catalysed by 4-hydroxy-tetrahydrodipicolinate synthase: A6A10_04570.
(4) (2S,4S)-4-Hydroxy-2,3,4,5-tetrahydrodipicolinate <=> 2,3,4,5-Tetrahydrodipicolinate. 2,3,4,5-Tetrahydrodipicolinate + NAD+ + H2O <=> (2S,4S)-4-Hydroxy-2,3,4,5-tetrahydrodipicolinate + NADH + H+ (R04198, EC 1.17.1.8). Catalysed by 4-hydroxy-tetrahydrodipicolinate reductase: A6A10_04845. Alternatively: 2,3,4,5-Tetrahydrodipicolinate + NADP+ + H2O <=> (2S,4S)-4-Hydroxy-2,3,4,5-tetrahydrodipicolinate + NADPH + H+ (R04199, EC 1.17.1.8). Catalysed by 4-hydroxy-tetrahydrodipicolinate reductase: A6A10_04845.
(5) 2,3,4,5-Tetrahydrodipicolinate <=> N-Succinyl-2-L-amino-6-oxoheptanedioate. Succinyl-CoA + 2,3,4,5-Tetrahydrodipicolinate + H2O <=> CoA + N-Succinyl-2-L-amino-6-oxoheptanedioate (R04365, EC 2.3.1.117). Catalysed by 2,3,4,5-tetrahydropyridine-2,6-dicarboxylate N-succinyltransferase: A6A10_08505.
(6) N-Succinyl-2-L-amino-6-oxoheptanedioate <=> N-Succinyl-LL-2,6-diaminoheptanedioate. Reaction R04475. No gene is listed for this step.
(7) N-Succinyl-LL-2,6-diaminoheptanedioate <=> LL-2,6-Diaminoheptanedioate. N-Succinyl-LL-2,6-diaminoheptanedioate + H2O <=> Succinate + LL-2,6-Diaminoheptanedioate (R02734, EC 3.5.1.18). Catalysed by succinyl-diaminopimelate desuccinylase: A6A10_08975.
(8) LL-2,6-Diaminoheptanedioate <=> meso-2,6-Diaminoheptanedioate (R02735, EC 5.1.1.7). Catalysed by diaminopimelate epimerase: A6A10_00560.
(9) meso-2,6-Diaminoheptanedioate <=> L-Lysine. meso-2,6-Diaminoheptanedioate <=> L-Lysine + CO2 (R00451, EC 4.1.1.20). Catalysed by diaminopimelate decarboxylase: A6A10_00055.

## Reaction sequence 44 (genes listed for only part of it)
(1) GTP <=> 2,5-Diamino-6-(5-phospho-D-ribosylamino)pyrimidin-4(3H)-one. GTP + 4 H2O <=> Formate + 2,5-Diamino-6-(5-phospho-D-ribosylamino)pyrimidin-4(3H)-one + 2 Orthophosphate (R00425, EC 3.5.4.25). Catalysed by 3,4-dihydroxy 2-butanone 4-phosphate synthase / GTP cyclohydrolase II: A6A10_03825.
(2) 2,5-Diamino-6-(5-phospho-D-ribosylamino)pyrimidin-4(3H)-one <=> 5-Amino-6-(5'-phosphoribosylamino)uracil. 2,5-Diamino-6-(5-phospho-D-ribosylamino)pyrimidin-4(3H)-one + H2O <=> 5-Amino-6-(5'-phosphoribosylamino)uracil + Ammonia (R03459, EC 3.5.4.26). Catalysed by diaminohydroxyphosphoribosylaminopyrimidine deaminase / 5-amino-6-(5-phosphoribosylamino)uracil reductase: A6A10_03815.
(3) 5-Amino-6-(5'-phosphoribosylamino)uracil <=> 5-Amino-6-(5'-phospho-D-ribitylamino)uracil. 5-Amino-6-(5'-phospho-D-ribitylamino)uracil + NADP+ <=> 5-Amino-6-(5'-phosphoribosylamino)uracil + NADPH + H+ (R03458, EC 1.1.1.193). Catalysed by diaminohydroxyphosphoribosylaminopyrimidine deaminase / 5-amino-6-(5-phosphoribosylamino)uracil reductase: A6A10_03815.
(4) 5-Amino-6-(5'-phospho-D-ribitylamino)uracil <=> 5-Amino-6-(1-D-ribitylamino)uracil. Reaction R07280. No gene is listed for this step.
(5) New starting compound: D-Ribulose 5-phosphate <=> L-3,4-Dihydroxybutan-2-one 4-phosphate. D-Ribulose 5-phosphate <=> L-3,4-Dihydroxybutan-2-one 4-phosphate + Formate (R07281, EC 4.1.99.12). Catalysed by 3,4-dihydroxy 2-butanone 4-phosphate synthase / GTP cyclohydrolase II: A6A10_03825.
(6) 5-Amino-6-(1-D-ribitylamino)uracil + L-3,4-Dihydroxybutan-2-one 4-phosphate <=> 6,7-Dimethyl-8-(D-ribityl)lumazine. 5-Amino-6-(1-D-ribitylamino)uracil + L-3,4-Dihydroxybutan-2-one 4-phosphate <=> 6,7-Dimethyl-8-(D-ribityl)lumazine + 2 H2O + Orthophosphate (R04457, EC 2.5.1.78). Catalysed by 6,7-dimethyl-8-ribityllumazine synthase: A6A10_03830.
(7) 6,7-Dimethyl-8-(D-ribityl)lumazine <=> Riboflavin. 2 6,7-Dimethyl-8-(D-ribityl)lumazine <=> Riboflavin + 5-Amino-6-(1-D-ribitylamino)uracil (R00066, EC 2.5.1.9). Catalysed by riboflavin synthase: A6A10_03820.
(8) Riboflavin <=> FMN. ATP + Riboflavin <=> ADP + FMN (R00549, EC 2.7.1.26). Catalysed by riboflavin kinase / FMN adenylyltransferase: A6A10_01790.
(9) FMN <=> FAD. ATP + FMN <=> Diphosphate + FAD (R00161, EC 2.7.7.2). Catalysed by riboflavin kinase / FMN adenylyltransferase: A6A10_01790.

## Reaction sequence 45 (genes listed for only part of it)
(1) D-Glyceraldehyde 3-phosphate + Pyruvate <=> 1-Deoxy-D-xylulose 5-phosphate. Pyruvate + D-Glyceraldehyde 3-phosphate <=> 1-Deoxy-D-xylulose 5-phosphate + CO2 (R05636, EC 2.2.1.7). Catalysed by 1-deoxy-D-xylulose-5-phosphate synthase: A6A10_07650.
(2) 1-Deoxy-D-xylulose 5-phosphate <=> 2-C-Methyl-D-erythritol 4-phosphate. 2-C-Methyl-D-erythritol 4-phosphate + NADP+ <=> 1-Deoxy-D-xylulose 5-phosphate + NADPH + H+ (R05688, EC 1.1.1.267). Catalysed by 1-deoxy-D-xylulose-5-phosphate reductoisomerase: A6A10_07485.
(3) 2-C-Methyl-D-erythritol 4-phosphate <=> 4-(Cytidine 5'-diphospho)-2-C-methyl-D-erythritol. 2-C-Methyl-D-erythritol 4-phosphate + CTP <=> 4-(Cytidine 5'-diphospho)-2-C-methyl-D-erythritol + Diphosphate (R05633, EC 2.7.7.60). Catalysed by 2-C-methyl-D-erythritol 4-phosphate cytidylyltransferase: A6A10_03515.
(4) 4-(Cytidine 5'-diphospho)-2-C-methyl-D-erythritol <=> 2-Phospho-4-(cytidine 5'-diphospho)-2-C-methyl-D-erythritol. 4-(Cytidine 5'-diphospho)-2-C-methyl-D-erythritol + ATP <=> 2-Phospho-4-(cytidine 5'-diphospho)-2-C-methyl-D-erythritol + ADP (R05634, EC 2.7.1.148). Catalysed by 4-diphosphocytidyl-2-C-methyl-D-erythritol kinase: A6A10_04620.
(5) 2-Phospho-4-(cytidine 5'-diphospho)-2-C-methyl-D-erythritol <=> 2-C-Methyl-D-erythritol 2,4-cyclodiphosphate. 2-Phospho-4-(cytidine 5'-diphospho)-2-C-methyl-D-erythritol <=> 2-C-Methyl-D-erythritol 2,4-cyclodiphosphate + CMP (R05637, EC 4.6.1.12). Catalysed by 2-C-methyl-D-erythritol 2,4-cyclodiphosphate synthase: A6A10_03520.
(6) 2-C-Methyl-D-erythritol 2,4-cyclodiphosphate <=> 1-Hydroxy-2-methyl-2-butenyl 4-diphosphate. 2-C-Methyl-D-erythritol 2,4-cyclodiphosphate + 2 Reduced ferredoxin <=> 1-Hydroxy-2-methyl-2-butenyl 4-diphosphate + H2O + 2 Oxidized ferredoxin (R08689, EC 1.17.7.1). Catalysed by (E)-4-hydroxy-3-methylbut-2-enyl-diphosphate synthase: A6A10_06095. Alternatively: 1-Hydroxy-2-methyl-2-butenyl 4-diphosphate + H2O + Oxidized flavodoxin <=> 2-C-Methyl-D-erythritol 2,4-cyclodiphosphate + Reduced flavodoxin (R10859, EC 1.17.7.3). Catalysed by (E)-4-hydroxy-3-methylbut-2-enyl-diphosphate synthase: A6A10_06095.
(7) 1-Hydroxy-2-methyl-2-butenyl 4-diphosphate <=> Isopentenyl diphosphate. 1-Hydroxy-2-methyl-2-butenyl 4-diphosphate + 2 Reduced ferredoxin + 2 H+ <=> Isopentenyl diphosphate + 2 Oxidized ferredoxin + H2O (R05884, EC 1.17.7.4). Catalysed by 4-hydroxy-3-methylbut-2-en-1-yl diphosphate reductase: A6A10_00550.
(8) Isopentenyl diphosphate <=> Dimethylallyl diphosphate. Reaction R01123. No gene is listed for this step.

## Reaction sequence 46 (genes listed for only part of it)
(1) Malonyl-[acyl-carrier protein] <=> Malonyl-[acp] methyl ester. Reaction R09543. No gene is listed for this step.
(2) Malonyl-[acp] methyl ester <=> 3-Ketoglutaryl-[acp] methyl ester. Malonyl-[acp] methyl ester + Malonyl-[acyl-carrier protein] <=> 3-Ketoglutaryl-[acp] methyl ester + CO2 + Acyl-carrier protein (R10115, EC 2.3.1.179, 2.3.1.41). Catalysed by 3-oxoacyl-[acyl-carrier-protein] synthase I: A6A10_00435, A6A10_02380; 3-oxoacyl-[acyl-carrier-protein] synthase II: A6A10_00420.
(3) 3-Ketoglutaryl-[acp] methyl ester <=> 3-Hydroxyglutaryl-[acp] methyl ester. 3-Ketoglutaryl-[acp] methyl ester + NADPH + H+ <=> 3-Hydroxyglutaryl-[acp] methyl ester + NADP+ (R10116, EC 1.1.1.100). Catalysed by 3-oxoacyl-[acyl-carrier protein] reductase: A6A10_00425, fabG.
(4) 3-Hydroxyglutaryl-[acp] methyl ester <=> Enoylglutaryl-[acp] methyl ester. 3-Hydroxyglutaryl-[acp] methyl ester <=> Enoylglutaryl-[acp] methyl ester + H2O (R10117, EC 4.2.1.59). Catalysed by 3-hydroxyacyl-[acyl-carrier-protein] dehydratase: A6A10_05520.
(5) Enoylglutaryl-[acp] methyl ester <=> Glutaryl-[acp] methyl ester. Enoylglutaryl-[acp] methyl ester + NADPH + H+ <=> Glutaryl-[acp] methyl ester + NADP+ (R10118, EC 1.3.1.10). Catalysed by enoyl-[acyl-carrier protein] reductase I: A6A10_03785.
(6) Glutaryl-[acp] methyl ester <=> 3-Ketopimeloyl-[acp] methyl ester. Glutaryl-[acp] methyl ester + Malonyl-[acyl-carrier protein] <=> 3-Ketopimeloyl-[acp] methyl ester + CO2 + Acyl-carrier protein (R10119, EC 2.3.1.179, 2.3.1.41). Catalysed by 3-oxoacyl-[acyl-carrier-protein] synthase I: A6A10_00435, A6A10_02380; 3-oxoacyl-[acyl-carrier-protein] synthase II: A6A10_00420.
(7) 3-Ketopimeloyl-[acp] methyl ester <=> 3-Hydroxypimeloyl-[acp] methyl ester. 3-Ketopimeloyl-[acp] methyl ester + NADPH + H+ <=> 3-Hydroxypimeloyl-[acp] methyl ester + NADP+ (R10120, EC 1.1.1.100). Catalysed by 3-oxoacyl-[acyl-carrier protein] reductase: A6A10_00425, fabG.
(8) 3-Hydroxypimeloyl-[acp] methyl ester <=> Enoylpimeloyl-[acp] methyl ester. 3-Hydroxypimeloyl-[acp] methyl ester <=> Enoylpimeloyl-[acp] methyl ester + H2O (R10121, EC 4.2.1.59). Catalysed by 3-hydroxyacyl-[acyl-carrier-protein] dehydratase: A6A10_05520.
(9) Enoylpimeloyl-[acp] methyl ester <=> Pimeloyl-[acyl-carrier protein] methyl ester. Enoylpimeloyl-[acp] methyl ester + NADPH + H+ <=> Pimeloyl-[acyl-carrier protein] methyl ester + NADP+ (R10122, EC 1.3.1.10). Catalysed by enoyl-[acyl-carrier protein] reductase I: A6A10_03785.
(10) Pimeloyl-[acyl-carrier protein] methyl ester <=> Pimeloyl-[acyl-carrier protein]. Reaction R09725. No gene is listed for this step.

## Reaction sequence 47 (genes listed for only part of it)
(1) Glycine <=> L-Serine. 5,10-Methylenetetrahydrofolate + Glycine + H2O <=> Tetrahydrofolate + L-Serine (R00945, EC 2.1.2.1). Catalysed by glycine hydroxymethyltransferase: glyA (A6A10_04725).
(2) L-Serine <=> Hydroxypyruvate. Reaction R00588. No gene is listed for this step.
(3) Hydroxypyruvate <=> D-Glycerate. D-Glycerate + NAD+ <=> Hydroxypyruvate + NADH + H+ (R01388, EC 1.1.1.29). Catalysed by glycerate dehydrogenase: A6A10_07190.
(4) D-Glycerate <=> 2-Phospho-D-glycerate. D-Glycerate + ATP <=> 2-Phospho-D-glycerate + ADP (R08572, EC 2.7.1.165). Catalysed by glycerate 2-kinase: A6A10_00945.
(5) 2-Phospho-D-glycerate <=> Phosphoenolpyruvate. Reaction R00658 (A6A10_08245), as in step 2 of reaction sequence 15.
(6) Phosphoenolpyruvate <=> Oxaloacetate. Orthophosphate + Oxaloacetate <=> H2O + Phosphoenolpyruvate + CO2 (R00345, EC 4.1.1.31). Catalysed by phosphoenolpyruvate carboxylase: A6A10_06525.
(7) Oxaloacetate <=> (S)-Malate. Reaction R00342 (A6A10_06170, A6A10_06180, A6A10_06185), as in step 10 of reaction sequence 5.
(8) (S)-Malate <=> L-Malyl-CoA. Reaction R01256. No gene is listed for this step.
(9) L-Malyl-CoA <=> Glyoxylate. Reaction R00473. No gene is listed for this step.
(10) Glyoxylate <=> Glycine. Reaction R00588. No gene is listed for this step.

The pathway described above: Metabolic pathways - Otariodibacter oris
KEGG pathway ooi01100
